One subsystem of SRR9220469.asm1 (Gibbons-Lab/2021_microbiome_course_data), a genome-scale metabolic model of an organism or community that the file does not name: 3 reactions and 3 genes.
The model file names no subsystems; reactions are grouped by the subsystem or pathway that their identifiers have in BiGG, VMH, KEGG or MetaCyc, so a group may be only a fragment of its pathway.

1. 1,3-propanediol dehydrogenase, EC 1.1.1.202
   3-Hydroxypropanal + H+ + Nicotinamide adenine dinucleotide - reduced ⇌ 1,3-Propanediol + Nicotinamide adenine dinucleotide  (cytosol)
   Genes: k141_19_350

2. Fumarate reductase / succinate dehydrogenase (irreversible) (periplasmic, membrane potential dissipating)
   2 H+ [periplasm] + Menaquinone 8 [cytosol] + Succinate [cytosol] → Fumarate [cytosol] + 2 H+ [cytosol] + Menaquinol 8 [cytosol]
   Genes: k141_1_150

3. Pyruvate,phosphate dikinase., EC 2.7.9.1
   ATP + Phosphate + Pyruvate → AMP + H+ + Phosphoenolpyruvate + Diphosphate  (cytosol)
   Genes: k141_19_104

Subsystem: Central Metabolism